ARACHIDONIC ACID METABOLISM in an organism or community that the file does not name
Subsystem of Reduced_model_CF_WT_P6_Bio142 (LewisLabUCSD/iCHO3K), a genome-scale metabolic model of an organism or community that the file does not name. It holds 11 reactions and 15 genes.

reaction | equation | compartment | EC | gene rule | PMID
HMR_0960: GapFill-R07034 | 2 reduced glutathione + 5-hydroperoxy-6-trans-8,11,14-cis-eicosatetraenoate <=> h2o + oxidized glutathione + 5(s)-hete | cytosol | - | Gpx2 or Gpx7 or Gpx3 or Gpx6 or Gpx5 or Gpx1 or Gpx8 | -
RE3476C: RE3476 | NADP+ + 5(s)-hete <=> H+ + NADPH + 5-oxo-(6e,8z,11z,14z)-eicosatetraenoic acid | cytosol | - | Chcr2 or LOC100752270 or Chcr1 | -
HMR_0980: Carbonyl Reductase (NADPH) | NADP+ + 5,12-dihydroxy-6,8,10,14-eicosatetraenoic acid <=> H+ + NADPH + 5-oxo-(6e,8z,11z,14z)-eicosatetraenoic acid | cytosol | - | LOC100771290 or Cbr3 | -
RE3526C: RE3526 | o2 + 2 5-oxo-(6e,8z,11z,14z)-eicosatetraenoic acid => 2 5-oxo-12(s)-hydroxy-eicosa-6e,8z,10e,14z-tetraenoate | cytosol | - | Alox12 | -
RE3470C: RE3470 | NADP+ + 5,12-dihydroxy-6,8,10,14-eicosatetraenoic acid <=> H+ + NADPH + 5-oxo-12(s)-hydroxy-eicosa-6e,8z,10e,14z-tetraenoate | cytosol | - | Chcr2 or LOC100752270 or Chcr1 | -
HMR_1033: Arachidonate:Oxygen 12-Oxidoreductase | o2 + arachidonic acid => 12(S)-HPETE | endoplasmic reticulum | - | Alox12 | -
HMR_1049: Glutathione Peroxidase | 12(S)-HPETE <=> (5z,9e,14z)-(8xi,11r,12s)-11,12-epoxy-8-hydroxyicosa-5,9,14-trienoate | endoplasmic reticulum | - | Gpx7 or Prdx6 or Gpx8 or Gpx4 or Gpx2 or Gpx6 or Gpx3 or Gpx5 or Gpx1 | -
HMR_1034: Arachidonate:Oxygen 12-Oxidoreductase | o2 + arachidonic acid => 12(S)-HPETE | peroxisome | - | Alox12 | -
HMR_1048: Glutathione Peroxidase | 12(S)-HPETE <=> (5z,9e,14z)-(8xi,11r,12s)-11,12-epoxy-8-hydroxyicosa-5,9,14-trienoate | peroxisome | - | Gpx7 or Prdx6 or Gpx8 or Gpx4 or Gpx2 or Gpx6 or Gpx3 or Gpx5 or Gpx1 | -
RE3520C: RE3520 | 12(S)-HPETE <=> (5z,9e,14z)-(8xi,11r,12s)-11,12-epoxy-8-hydroxyicosa-5,9,14-trienoate | cytosol | - | Gpx4 | -
RE3520E: RE3520 | 12(S)-HPETE <=> (5z,9e,14z)-(8xi,11r,12s)-11,12-epoxy-8-hydroxyicosa-5,9,14-trienoate | extracellular space | - | Gpx5 or Gpx6 or Gpx7 or Gpx3 | -